Pathway: Fatty acid metabolism - Clostridium ljungdahlii
KEGG pathway clj01212
Organism: Clostridium ljungdahlii (Prokaryotes > Bacteria > Clostridia > Clostridium)
Genes are placed on KEGG's reference pathway by orthology. The organism may not use every step.
Class: Pathway map

[Fatty acid biosynthesis, elongation (module M00083, complete in this genome)]
1. Acetyl-[acyl-carrier protein] + Malonyl-[acyl-carrier protein] => Acetoacetyl-[acp]. Acetyl-[acyl-carrier protein] + Malonyl-[acyl-carrier protein] <=> Acetoacetyl-[acp] + CO2 + Acyl-carrier protein (R04355, EC 2.3.1.179). Catalysed by 3-oxoacyl-[acyl-carrier-protein] synthase II: fabF (CLJU_c42150).
2. Acetoacetyl-[acp] => (3R)-3-Hydroxybutanoyl-[acyl-carrier protein]. (3R)-3-Hydroxybutanoyl-[acyl-carrier protein] + NADP+ <=> Acetoacetyl-[acp] + NADPH + H+ (R04533, EC 1.1.1.100). Catalysed by 3-oxoacyl-[acyl-carrier protein] reductase: CLJU_c29220, fabG1 (CLJU_c34940), fabG2 (CLJU_c42160).
3. (3R)-3-Hydroxybutanoyl-[acyl-carrier protein] => But-2-enoyl-[acyl-carrier protein]. (3R)-3-Hydroxybutanoyl-[acyl-carrier protein] <=> But-2-enoyl-[acyl-carrier protein] + H2O (R04428, EC 4.2.1.59). Catalysed by 3-hydroxyacyl-[acyl-carrier-protein] dehydratase: fabZ (CLJU_c42130).
4. But-2-enoyl-[acyl-carrier protein] => Butyryl-[acp]. Butyryl-[acp] + NAD+ <=> But-2-enoyl-[acyl-carrier protein] + NADH + H+ (R04429, EC 1.3.1.9). Catalysed by enoyl-[acyl-carrier protein] reductase II: fabI (CLJU_c42180).
5. Butyryl-[acp] + Malonyl-[acyl-carrier protein] => 3-Oxohexanoyl-[acp]. Butyryl-[acp] + Malonyl-[acyl-carrier protein] <=> 3-Oxohexanoyl-[acp] + CO2 + Acyl-carrier protein (R04952, EC 2.3.1.179). Catalysed by 3-oxoacyl-[acyl-carrier-protein] synthase II: fabF.
6. 3-Oxohexanoyl-[acp] => (3R)-3-Hydroxyhexanoyl-[acyl-carrier protein]. (3R)-3-Hydroxyhexanoyl-[acyl-carrier protein] + NADP+ <=> 3-Oxohexanoyl-[acp] + NADPH + H+ (R04953, EC 1.1.1.100). Catalysed by 3-oxoacyl-[acyl-carrier protein] reductase: CLJU_c29220, fabG1, fabG2.
7. (3R)-3-Hydroxyhexanoyl-[acyl-carrier protein] => trans-Hex-2-enoyl-[acp]. (3R)-3-Hydroxyhexanoyl-[acyl-carrier protein] <=> trans-Hex-2-enoyl-[acp] + H2O (R04954, EC 4.2.1.59). Catalysed by 3-hydroxyacyl-[acyl-carrier-protein] dehydratase: fabZ.
8. trans-Hex-2-enoyl-[acp] => Hexanoyl-[acp]. Hexanoyl-[acp] + NAD+ <=> trans-Hex-2-enoyl-[acp] + NADH + H+ (R04955, EC 1.3.1.9). Catalysed by enoyl-[acyl-carrier protein] reductase II: fabI.
9. Hexanoyl-[acp] + Malonyl-[acyl-carrier protein] => 3-Oxooctanoyl-[acp]. Hexanoyl-[acp] + Malonyl-[acyl-carrier protein] <=> 3-Oxooctanoyl-[acp] + CO2 + Acyl-carrier protein (R04957, EC 2.3.1.179). Catalysed by 3-oxoacyl-[acyl-carrier-protein] synthase II: fabF.
10. 3-Oxooctanoyl-[acp] => (3R)-3-Hydroxyoctanoyl-[acyl-carrier protein]. (3R)-3-Hydroxyoctanoyl-[acyl-carrier protein] + NADP+ <=> 3-Oxooctanoyl-[acp] + NADPH + H+ (R04536, EC 1.1.1.100). Catalysed by 3-oxoacyl-[acyl-carrier protein] reductase: CLJU_c29220, fabG1, fabG2.
11. (3R)-3-Hydroxyoctanoyl-[acyl-carrier protein] => trans-Oct-2-enoyl-[acp]. (3R)-3-Hydroxyoctanoyl-[acyl-carrier protein] <=> trans-Oct-2-enoyl-[acp] + H2O (R04537, EC 4.2.1.59). Catalysed by 3-hydroxyacyl-[acyl-carrier-protein] dehydratase: fabZ.
12. trans-Oct-2-enoyl-[acp] => Octanoyl-[acp]. Octanoyl-[acp] + NAD+ <=> trans-Oct-2-enoyl-[acp] + NADH + H+ (R04958, EC 1.3.1.9). Catalysed by enoyl-[acyl-carrier protein] reductase II: fabI.
13. Octanoyl-[acp] + Malonyl-[acyl-carrier protein] => 3-Oxodecanoyl-[acp]. Octanoyl-[acp] + Malonyl-[acyl-carrier protein] <=> 3-Oxodecanoyl-[acp] + CO2 + Acyl-carrier protein (R04960, EC 2.3.1.179). Catalysed by 3-oxoacyl-[acyl-carrier-protein] synthase II: fabF.
14. 3-Oxodecanoyl-[acp] => (3R)-3-Hydroxydecanoyl-[acyl-carrier protein]. (3R)-3-Hydroxydecanoyl-[acyl-carrier protein] + NADP+ <=> 3-Oxodecanoyl-[acp] + NADPH (R04534, EC 1.1.1.100). Catalysed by 3-oxoacyl-[acyl-carrier protein] reductase: CLJU_c29220, fabG1, fabG2.
15. (3R)-3-Hydroxydecanoyl-[acyl-carrier protein] => trans-Dec-2-enoyl-[acp]. (3R)-3-Hydroxydecanoyl-[acyl-carrier protein] <=> trans-Dec-2-enoyl-[acp] + H2O (R04535, EC 4.2.1.59). Catalysed by 3-hydroxyacyl-[acyl-carrier-protein] dehydratase: fabZ.
16. trans-Dec-2-enoyl-[acp] => Decanoyl-[acp]. Decanoyl-[acp] + NAD+ <=> trans-Dec-2-enoyl-[acp] + NADH + H+ (R04961, EC 1.3.1.9). Catalysed by enoyl-[acyl-carrier protein] reductase II: fabI.
17. Decanoyl-[acp] + Malonyl-[acyl-carrier protein] => 3-Oxododecanoyl-[acp]. Decanoyl-[acp] + Malonyl-[acyl-carrier protein] <=> 3-Oxododecanoyl-[acp] + CO2 + Acyl-carrier protein (R04963, EC 2.3.1.179). Catalysed by 3-oxoacyl-[acyl-carrier-protein] synthase II: fabF.
18. 3-Oxododecanoyl-[acp] => (3R)-3-Hydroxydodecanoyl-[acyl-carrier protein]. (3R)-3-Hydroxydodecanoyl-[acyl-carrier protein] + NADP+ <=> 3-Oxododecanoyl-[acp] + NADPH + H+ (R04964, EC 1.1.1.100). Catalysed by 3-oxoacyl-[acyl-carrier protein] reductase: CLJU_c29220, fabG1, fabG2.
19. (3R)-3-Hydroxydodecanoyl-[acyl-carrier protein] => trans-Dodec-2-enoyl-[acp]. (3R)-3-Hydroxydodecanoyl-[acyl-carrier protein] <=> trans-Dodec-2-enoyl-[acp] + H2O (R04965, EC 4.2.1.59). Catalysed by 3-hydroxyacyl-[acyl-carrier-protein] dehydratase: fabZ.
20. trans-Dodec-2-enoyl-[acp] => Dodecanoyl-[acyl-carrier protein]. Dodecanoyl-[acyl-carrier protein] + NAD+ <=> trans-Dodec-2-enoyl-[acp] + NADH + H+ (R04724, EC 1.3.1.9). Catalysed by enoyl-[acyl-carrier protein] reductase II: fabI.
21. Dodecanoyl-[acyl-carrier protein] + Malonyl-[acyl-carrier protein] => 3-Oxotetradecanoyl-[acp]. Dodecanoyl-[acyl-carrier protein] + Malonyl-[acyl-carrier protein] <=> 3-Oxotetradecanoyl-[acp] + CO2 + Acyl-carrier protein (R04726, EC 2.3.1.179). Catalysed by 3-oxoacyl-[acyl-carrier-protein] synthase II: fabF.
22. 3-Oxotetradecanoyl-[acp] => (3R)-3-Hydroxytetradecanoyl-[acyl-carrier protein]. (3R)-3-Hydroxytetradecanoyl-[acyl-carrier protein] + NADP+ <=> 3-Oxotetradecanoyl-[acp] + NADPH + H+ (R04566, EC 1.1.1.100). Catalysed by 3-oxoacyl-[acyl-carrier protein] reductase: CLJU_c29220, fabG1, fabG2.
23. (3R)-3-Hydroxytetradecanoyl-[acyl-carrier protein] => trans-Tetradec-2-enoyl-[acp]. (3R)-3-Hydroxytetradecanoyl-[acyl-carrier protein] <=> trans-Tetradec-2-enoyl-[acp] + H2O (R04568, EC 4.2.1.59). Catalysed by 3-hydroxyacyl-[acyl-carrier-protein] dehydratase: fabZ.
24. trans-Tetradec-2-enoyl-[acp] => Tetradecanoyl-[acp]. Tetradecanoyl-[acp] + NAD+ <=> trans-Tetradec-2-enoyl-[acp] + NADH + H+ (R04966, EC 1.3.1.9). Catalysed by enoyl-[acyl-carrier protein] reductase II: fabI.
25. Tetradecanoyl-[acp] + Malonyl-[acyl-carrier protein] => 3-Oxohexadecanoyl-[acp]. Tetradecanoyl-[acp] + Malonyl-[acyl-carrier protein] <=> 3-Oxohexadecanoyl-[acp] + CO2 + Acyl-carrier protein (R04968, EC 2.3.1.179). Catalysed by 3-oxoacyl-[acyl-carrier-protein] synthase II: fabF.
26. 3-Oxohexadecanoyl-[acp] => (3R)-3-Hydroxypalmitoyl-[acyl-carrier protein]. (3R)-3-Hydroxypalmitoyl-[acyl-carrier protein] + NADP+ <=> 3-Oxohexadecanoyl-[acp] + NADPH + H+ (R04543, EC 1.1.1.100). Catalysed by 3-oxoacyl-[acyl-carrier protein] reductase: CLJU_c29220, fabG1, fabG2.
27. (3R)-3-Hydroxypalmitoyl-[acyl-carrier protein] => trans-Hexadec-2-enoyl-[acp]. (3R)-3-Hydroxypalmitoyl-[acyl-carrier protein] <=> trans-Hexadec-2-enoyl-[acp] + H2O (R04544, EC 4.2.1.59). Catalysed by 3-hydroxyacyl-[acyl-carrier-protein] dehydratase: fabZ.
28. trans-Hexadec-2-enoyl-[acp] => Hexadecanoyl-[acp]. Hexadecanoyl-[acp] + NAD+ <=> trans-Hexadec-2-enoyl-[acp] + NADH + H+ (R04969, EC 1.3.1.9). Catalysed by enoyl-[acyl-carrier protein] reductase II: fabI.

[Fatty acid biosynthesis, initiation (module M00082, complete in this genome)]
1. Acetyl-CoA => Malonyl-CoA. ATP + Acetyl-CoA + HCO3- <=> ADP + Orthophosphate + Malonyl-CoA (R00742, EC 6.4.1.2). Catalysed by acetyl-CoA carboxylase, biotin carboxylase subunit: accC2 (CLJU_c42120); acetyl-CoA carboxylase carboxyl transferase subunit alpha: accA (CLJU_c42100); acetyl-CoA carboxylase carboxyl transferase subunit beta: accD (CLJU_c42110); acetyl-CoA carboxylase biotin carboxyl carrier protein: CLJU_c42140.
2. Malonyl-CoA => Malonyl-[acyl-carrier protein]. Malonyl-CoA + Acyl-carrier protein <=> CoA + Malonyl-[acyl-carrier protein] (R01626, EC 2.3.1.39). Catalysed by [acyl-carrier-protein] S-malonyltransferase: fabD (CLJU_c42170).
3. From the substrate of step 1: Acetyl-CoA => Acetyl-[acyl-carrier protein]. Reaction R01624. No gene is listed for this step.
4. Acetyl-[acyl-carrier protein] + Malonyl-[acyl-carrier protein] => Acetoacetyl-[acp]. Reaction R04355 (fabF), as in step 1 of module M00083.
- Alternative to steps 3-4: Acetyl-CoA + Malonyl-[acyl-carrier protein] => Acetoacetyl-[acp]. Acetyl-CoA + Malonyl-[acyl-carrier protein] <=> Acetoacetyl-[acp] + CoA + CO2 (R10707, EC 2.3.1.180). Catalysed by 3-oxoacyl-[acyl-carrier-protein] synthase III: CLJU_c42190.

[Further reactions]
- 3-Oxohexanoyl-CoA <=> Butanoyl-CoA + Acetyl-CoA. Acetyl-CoA + Butanoyl-CoA <=> CoA + 3-Oxohexanoyl-CoA (R01177, EC 2.3.1.9). Catalysed by acetyl-CoA C-acetyltransferase: CLJU_c23630.
- Acetoacetyl-CoA <=> Acetyl-CoA. 2 Acetyl-CoA <=> CoA + Acetoacetyl-CoA (R00238, EC 2.3.1.9). Catalysed by acetyl-CoA C-acetyltransferase: CLJU_c23630.
- Hexadecanoyl-[acp] => 3-Oxostearoyl-[acp]. Hexadecanoyl-[acp] + Malonyl-[acyl-carrier protein] <=> 3-Oxostearoyl-[acp] + Acyl-carrier protein + CO2 (R07762, EC 2.3.1.179). Catalysed by 3-oxoacyl-[acyl-carrier-protein] synthase II: fabF.
- 3-Oxostearoyl-[acp] => (3R)-3-Hydroxyoctadecanoyl-[acyl-carrier protein]. 3-Oxostearoyl-[acp] + NADPH + H+ <=> (3R)-3-Hydroxyoctadecanoyl-[acyl-carrier protein] + NADP+ (R07763, EC 1.1.1.100). Catalysed by 3-oxoacyl-[acyl-carrier protein] reductase: CLJU_c29220, fabG1, fabG2.
- (3R)-3-Hydroxyoctadecanoyl-[acyl-carrier protein] => (2E)-Octadecenoyl-[acp]. (3R)-3-Hydroxyoctadecanoyl-[acyl-carrier protein] <=> (2E)-Octadecenoyl-[acp] + H2O (R07764, EC 2.3.1.-, 4.2.1.-). Catalysed by 3-hydroxyacyl-[acyl-carrier-protein] dehydratase: fabZ.
- (2E)-Octadecenoyl-[acp] => Octadecanoyl-[acyl-carrier protein]. (2E)-Octadecenoyl-[acp] + NADH + H+ <=> Octadecanoyl-[acyl-carrier protein] + NAD+ (R07765, EC 1.3.1.9). Catalysed by enoyl-[acyl-carrier protein] reductase II: fabI.

[Modules complete in this genome]
- Fatty acid biosynthesis, initiation (M00082)
- Fatty acid biosynthesis, elongation (M00083)
